# Pyrimidine metabolism - Burkholderia pseudomallei MSHR305
KEGG pathway bpse00240
Organism: Burkholderia pseudomallei MSHR305 (Prokaryotes > Bacteria > Betaproteobacteria > Burkholderia)
Genes are placed on KEGG's reference pathway by orthology. The organism may not use every step.
Class: Metabolism > Nucleotide metabolism

[Pyrimidine deoxyribonucleotide biosynthesis, UDP => dTTP (module M00938, complete in this genome)]
Step 1: UDP => dUDP. dUDP + Thioredoxin disulfide + H2O <=> Thioredoxin + UDP (R02018, EC 1.17.4.1). Catalysed by ribonucleoside-diphosphate reductase alpha chain: BDL_2447, BDL_3706, BDL_5757; ribonucleoside-diphosphate reductase beta chain: BDL_2448.
Step 2: dUDP <=> dUTP. ATP + dUDP <=> ADP + dUTP (R02331, EC 2.7.4.6). Catalysed by nucleoside-diphosphate kinase: BDL_57.
Step 3: dUTP => dUMP. dUTP + H2O <=> dUMP + Diphosphate (R02100, EC 3.6.1.23). Catalysed by dUTP diphosphatase: dut (BDL_1120).
Step 4: dUMP => dTMP. dUMP + 5,10-Methylenetetrahydrofolate <=> Dihydrofolate + dTMP (R02101, EC 2.1.1.45). Catalysed by thymidylate synthase: thyA (BDL_2965), BDL_4392.
Step 5: dTMP => dTDP. ATP + dTMP <=> ADP + dTDP (R02094, EC 2.7.4.9). Catalysed by dTMP kinase: tmk (BDL_3514).
Step 6: dTDP <=> dTTP. ATP + dTDP <=> ADP + dTTP (R02093, EC 2.7.4.6). Catalysed by nucleoside-diphosphate kinase: BDL_57.

[Pyrimidine ribonucleotide biosynthesis, UMP => UDP/UTP,CDP/CTP (module M00052, complete in this genome)]
Step 1: UMP <=> UDP. ATP + UMP <=> ADP + UDP (R00158, EC 2.7.4.22). Catalysed by uridylate kinase: pyrH (BDL_3390).
Step 2: UDP <=> UTP. ATP + UDP <=> ADP + UTP (R00156, EC 2.7.4.6). Catalysed by nucleoside-diphosphate kinase: BDL_57.
Step 3: UTP => CTP. ATP + UTP + Ammonia <=> ADP + Orthophosphate + CTP (R00571, EC 6.3.4.2). Catalysed by CTP synthase: pyrG (BDL_3217). Alternatively: ATP + UTP + L-Glutamine + H2O <=> ADP + Orthophosphate + CTP + L-Glutamate (R00573, EC 6.3.4.2). Catalysed by CTP synthase: pyrG.
Step 4: CTP <=> CDP. ATP + CDP <=> ADP + CTP (R00570, EC 2.7.4.6). Catalysed by nucleoside-diphosphate kinase: BDL_57.

[Deoxyribonucleotide biosynthesis, ADP/GDP/CDP/UDP => dATP/dGTP/dCTP/dUTP (module M00053, complete in this genome)]
Step 1: ADP => dADP. dADP + Thioredoxin disulfide + H2O <=> Thioredoxin + ADP (R02017, EC 1.17.4.1). Catalysed by ribonucleoside-diphosphate reductase alpha chain: BDL_2447, BDL_3706, BDL_5757; ribonucleoside-diphosphate reductase beta chain: BDL_2448.
Step 2: dADP => dATP. ATP + dADP <=> ADP + dATP (R01137, EC 2.7.4.6). Catalysed by nucleoside-diphosphate kinase: BDL_57.
Step 3: New starting compound: GDP => dGDP. dGDP + Thioredoxin disulfide + H2O <=> GDP + Thioredoxin (R02019, EC 1.17.4.1). Catalysed by ribonucleoside-diphosphate reductase alpha chain: BDL_2447, BDL_3706, BDL_5757; ribonucleoside-diphosphate reductase beta chain: BDL_2448.
Step 4: dGDP => dGTP. ATP + dGDP <=> ADP + dGTP (R01857, EC 2.7.4.6). Catalysed by nucleoside-diphosphate kinase: BDL_57.
Step 5: New starting compound: CDP => dCDP. dCDP + Thioredoxin disulfide + H2O <=> Thioredoxin + CDP (R02024, EC 1.17.4.1). Catalysed by ribonucleoside-diphosphate reductase alpha chain: BDL_2447, BDL_3706, BDL_5757; ribonucleoside-diphosphate reductase beta chain: BDL_2448.
Step 6: dCDP <=> dCTP. ATP + dCDP <=> ADP + dCTP (R02326, EC 2.7.4.6). Catalysed by nucleoside-diphosphate kinase: BDL_57.
Step 7: New starting compound: UDP => dUDP. Reaction R02018 (BDL_2447, BDL_3706, BDL_5757, BDL_2448), as in step 1 of module M00938.
Step 8: dUDP <=> dUTP. Reaction R02331 (BDL_57), as in step 2 of module M00938.

[De novo pyrimidine biosynthesis, glutamine (+ PRPP) => UMP (module M00051, partly present)]
Step 1: L-Glutamine => Carbamoyl phosphate. 2 ATP + L-Glutamine + HCO3- + H2O <=> 2 ADP + Orthophosphate + L-Glutamate + Carbamoyl phosphate (R00575, EC 6.3.5.5). Catalysed by carbamoyl-phosphate synthase large subunit: carB (BDL_665); carbamoyl-phosphate synthase small subunit: carA (BDL_667).
Step 2: Carbamoyl phosphate => N-Carbamoyl-L-aspartate. Carbamoyl phosphate + L-Aspartate <=> Orthophosphate + N-Carbamoyl-L-aspartate (R01397, EC 2.1.3.2). Catalysed by aspartate carbamoyltransferase catalytic subunit: pyrB (BDL_2756), pyrB (BDL_4489).
Step 3: N-Carbamoyl-L-aspartate <=> (S)-Dihydroorotate. (S)-Dihydroorotate + H2O <=> N-Carbamoyl-L-aspartate (R01993, EC 3.5.2.3). Catalysed by dihydroorotase: pyrC (BDL_2528), pyrC (BDL_2757), pyrC (BDL_4880).
Step 4: (S)-Dihydroorotate <=> Orotate. (S)-Dihydroorotate + Quinone <=> Orotate + Hydroquinone (R01868, EC 1.3.5.2). Catalysed by dihydroorotate dehydrogenase: pyrD (BDL_397).
Step 5: Orotate + 5-Phospho-alpha-D-ribose 1-diphosphate <=> Orotidine 5'-phosphate. Orotidine 5'-phosphate + Diphosphate <=> Orotate + 5-Phospho-alpha-D-ribose 1-diphosphate (R01870, EC 2.4.2.10). Catalysed by orotate phosphoribosyltransferase: pyrE (BDL_2143).
Step 6: Orotidine 5'-phosphate => UMP. Orotidine 5'-phosphate <=> UMP + CO2 (R00965, EC 4.1.1.23). Catalysed by orotidine-5'-phosphate decarboxylase: pyrF (BDL_2477).

[Further reactions]
  3-Ureidopropionate => beta-Alanine. 3-Ureidopropionate + H2O <=> beta-Alanine + CO2 + Ammonia (R00905, EC 3.5.1.6). Catalysed by beta-ureidopropionase / N-carbamoyl-L-amino-acid hydrolase: BDL_956.
  (R)-3-Ureidoisobutyrate => (R)-3-Amino-2-methylpropanoate. (R)-3-Ureidoisobutyrate + H2O <=> (R)-3-Amino-2-methylpropanoate + CO2 + Ammonia (R04666, EC 3.5.1.6). Catalysed by beta-ureidopropionase / N-carbamoyl-L-amino-acid hydrolase: BDL_956.
  3-Oxopropanoate => 3-Hydroxypropanoate. 3-Hydroxypropanoate + NADP+ <=> 3-Oxopropanoate + NADPH + H+ (R09289, EC 1.1.1.-). Catalysed by 3-hydroxypropanoate dehydrogenase: BDL_4178; 3-hydroxy acid dehydrogenase / malonic semialdehyde reductase: BDL_2687.
  Uracil => UMP. UMP + Diphosphate <=> Uracil + 5-Phospho-alpha-D-ribose 1-diphosphate (R00966, EC 2.4.2.9). Catalysed by uracil phosphoribosyltransferase: upp (BDL_863); pyrimidine operon attenuation protein / uracil phosphoribosyltransferase: BDL_2755.
  UMP => Uridine. UMP + H2O <=> Uridine + Orthophosphate (R00963, EC 3.1.3.5). Catalysed by 5'/3'-nucleotidase: surE (BDL_49).
  dUMP => dUDP. ATP + dUMP <=> ADP + dUDP (R02098, EC 2.7.4.9). Catalysed by dTMP kinase: tmk.
  dUMP => Deoxyuridine. dUMP + H2O <=> Deoxyuridine + Orthophosphate (R02102, EC 3.1.3.5). Catalysed by 5'/3'-nucleotidase: surE.
  Deoxyuridine <=> Uracil. Deoxyuridine + Orthophosphate <=> Uracil + 2-Deoxy-D-ribose 1-phosphate (R02484, EC 2.4.2.4). Catalysed by thymidine phosphorylase: deoA (BDL_5368).
  dTMP => Thymidine. dTMP + H2O <=> Thymidine + Orthophosphate (R01569, EC 3.1.3.5). Catalysed by 5'/3'-nucleotidase: surE.
  Thymidine <=> Thymine + 2-Deoxy-D-ribose 1-phosphate. Thymidine + Orthophosphate <=> Thymine + 2-Deoxy-D-ribose 1-phosphate (R01570, EC 2.4.2.4). Catalysed by thymidine phosphorylase: deoA.
  dTTP => dTMP. dTTP + H2O <=> dTMP + Diphosphate (R11323, EC 3.6.1.-). Catalysed by nucleoside triphosphate pyrophosphatase: maf (BDL_870).
  UTP => UMP. UTP + H2O <=> UMP + Diphosphate (R00662, EC 3.6.1.-). Catalysed by nucleoside triphosphate pyrophosphatase: maf.
  UTP => dUTP. UTP + Formate <=> dUTP + CO2 + H2O (R11635, EC 1.1.98.6). Catalysed by ribonucleoside-triphosphate reductase (formate): nrdD (BDL_3134).
  CTP => CMP. CTP + H2O <=> CMP + Diphosphate (R00515, EC 3.6.1.-). Catalysed by nucleoside triphosphate pyrophosphatase: maf.
  Cytosine => Uracil. Cytosine + H2O <=> Uracil + Ammonia (R00974, EC 3.5.4.1). Catalysed by cytosine/creatinine deaminase: BDL_4040.
  CMP => Cytidine. CMP + H2O <=> Cytidine + Orthophosphate (R00511, EC 3.1.3.5). Catalysed by 5'/3'-nucleotidase: surE.
  CMP <=> CDP. ATP + CMP <=> ADP + CDP (R00512, EC 2.7.4.25). Catalysed by CMP/dCMP kinase: cmk (BDL_2920).
  dCMP => Deoxycytidine. dCMP + H2O <=> Deoxycytidine + Orthophosphate (R01664, EC 3.1.3.5). Catalysed by 5'/3'-nucleotidase: surE.
  dCMP <=> dCDP. ATP + dCMP <=> ADP + dCDP (R01665, EC 2.7.4.25). Catalysed by CMP/dCMP kinase: cmk.
  2'-Deoxy-5-hydroxymethylcytidine-5'-diphosphate => 2'-Deoxy-5-hydroxymethylcytidine-5'-triphosphate. 2'-Deoxy-5-hydroxymethylcytidine-5'-diphosphate + ATP <=> 2'-Deoxy-5-hydroxymethylcytidine-5'-triphosphate + ADP (R00139, EC 2.7.4.6). Catalysed by nucleoside-diphosphate kinase: BDL_57.
  Deoxycytidine => Deoxyuridine. Deoxycytidine + H2O <=> Deoxyuridine + Ammonia (R02485, EC 3.5.4.5). Catalysed by cytidine deaminase: cdd (BDL_5367).
  dCTP => dUTP. dCTP + H2O <=> dUTP + Ammonia (R02325, EC 3.5.4.13). Catalysed by dCTP deaminase: dcd (BDL_1034).
  Cytidine => Uridine. Cytidine + H2O <=> Uridine + Ammonia (R01878, EC 3.5.4.5). Catalysed by cytidine deaminase: cdd.
  CTP => dCTP. CTP + Formate <=> dCTP + CO2 + H2O (R11636, EC 1.1.98.6). Catalysed by ribonucleoside-triphosphate reductase (formate): nrdD.
  5-Methylcytosine => Thymine. 5-Methylcytosine + H2O <=> Thymine + Ammonia (R01411, EC 3.5.4.1). Catalysed by cytosine/creatinine deaminase: BDL_4040.
  2',3'-Cyclic UMP => 3'-UMP. 2',3'-Cyclic UMP + H2O <=> 3'-UMP (R03538, EC 3.1.4.16). Catalysed by 2',3'-cyclic-nucleotide 2'-phosphodiesterase / 3'-nucleotidase: cpdB (BDL_1581).
  3'-UMP => Uridine. 3'-UMP + H2O <=> Uridine + Orthophosphate (R01877, EC 3.1.3.6). Catalysed by 2',3'-cyclic-nucleotide 2'-phosphodiesterase / 3'-nucleotidase: cpdB; 5'/3'-nucleotidase: surE.
  2',3'-Cyclic CMP => 3'-CMP. 2',3'-Cyclic CMP + H2O <=> 3'-CMP (R03929, EC 3.1.4.16). Catalysed by 2',3'-cyclic-nucleotide 2'-phosphodiesterase / 3'-nucleotidase: cpdB.
  3'-CMP => Cytidine. 3'-CMP + H2O <=> Cytidine + Orthophosphate (R02370, EC 3.1.3.6). Catalysed by 2',3'-cyclic-nucleotide 2'-phosphodiesterase / 3'-nucleotidase: cpdB; 5'/3'-nucleotidase: surE.

[Compounds on the reference map, across all species]
UDP; DNA; RNA; CMP; CTP; L-Glutamine; UTP; Urea; beta-Alanine; UMP; Uracil; CDP; 5-Phospho-alpha-D-ribose 1-diphosphate; Carbamoyl phosphate; Thymine; Thymidine; 3-Oxopropanoate; dCMP; Orotate; Uridine; (S)-Dihydroorotate; dTDP; dTMP; dUMP; Cytosine; Malonate; 5,6-Dihydrouracil; N-Carbamoyl-L-aspartate; dCTP; dTTP; dUTP; Cytidine; Deoxyuridine; 2-Deoxy-D-ribose 1-phosphate; dCDP; Barbiturate; Deoxycytidine; 3',5'-Cyclic CMP; 3-Hydroxypropanoate; Orotidine 5'-phosphate; Pseudouridine 5'-phosphate; (R)-3-Amino-2-methylpropanoate; dUDP; 3'-UMP; Carbamate; Pseudouridine; Methylmalonate; 2',3'-Cyclic CMP; 2',3'-Cyclic UMP; 5-Methylcytosine; 3-Ureidopropionate; 5-Hydroxymethyldeoxycytidylate; 5-Methylbarbiturate; 3'-CMP; P1,P4-Bis(5'-uridyl) tetraphosphate; 2'-Deoxy-5-hydroxymethylcytidine-5'-diphosphate; 2'-Deoxy-5-hydroxymethylcytidine-5'-triphosphate; 3-Oxo-3-ureidopropanoate; (Z)-3-Ureidoacrylate peracid; (Z)-3-Peroxyaminoacrylate; Aminoacrylate; Ureidoacrylate; 3-Oxo-3-ureidoisobutyrate; (R)-5,6-Dihydrothymine; (R)-3-Ureidoisobutyrate; 3',5'-Cyclic UMP

[Modules complete in this genome]
  Pyrimidine ribonucleotide biosynthesis, UMP => UDP/UTP,CDP/CTP (M00052)
  Deoxyribonucleotide biosynthesis, ADP/GDP/CDP/UDP => dATP/dGTP/dCTP/dUTP (M00053)
  Pyrimidine deoxyribonucleotide biosynthesis, UDP => dTTP (M00938)

[Related pathways]
  Pentose phosphate pathway; Arginine biosynthesis; Alanine, aspartate and glutamate metabolism; Valine, leucine and isoleucine degradation; beta-Alanine metabolism
